Retinol metabolism in Lactobacillus kefiranofaciens
Subsystem of Lactobacillus kefiranofaciens strain ATCC 43761 (Tjmoutinho/Lactobacillus), a genome-scale metabolic model of Lactobacillus kefiranofaciens. It holds 4 reactions and 5 genes.
The model file names no subsystems; reactions are grouped by the subsystem or pathway that their identifiers have in BiGG, VMH, KEGG or MetaCyc, so a group may be only a fragment of its pathway.

reaction | equation | compartment | EC | gene rule | PMID
rxn01701_c: Palmitoyl-CoA:retinol O-acyltransferase | Palmitoyl-CoA + Retinol ⇌ CoA + Retinol palmitate | cytosol | 2.3.1.76 | 267818_._5_._peg_._192 | -
rxn06160_c: Acyl-CoA:retinol O-acyltransferase | Retinol + Acyl-CoA ⇌ CoA + H+ + Retinyl ester | cytosol | 2.3.1.76 | 267818_._5_._peg_._192 | -
rxn01530_c: Retinol:NAD+ oxidoreductase | NAD + Retinol ⇌ NADH + H+ + Retinal | cytosol | 1.1.1.1, 1.1.1.105 | 267818_._5_._peg_._1090 or 267818_._5_._peg_._1258 or 267818_._5_._peg_._745 or 267818_._5_._peg_._746 | -
rxn11892_c: Palmitoyl-CoA:retinol O-acyltransferase | Palmitoyl-CoA + 11-cis-Retinol ⇌ CoA + 11-cis-Retinyl palmitate | cytosol | 2.3.1.76 | 267818_._5_._peg_._192 | -